One subsystem of 999422.3 (emmamglass/ProbioticsAndWomensHealth), a genome-scale metabolic model of Segatella maculosa OT 289: 14 reactions and 14 genes.
The model file names no subsystems; reactions are grouped by the subsystem or pathway that their identifiers have in BiGG, VMH, KEGG or MetaCyc, so a group may be only a fragment of its pathway.
The model names genes by KEGG entries, such as poc:NCTC13071_00912. These are probably homologs, not this organism's own genes.

- Saccharopine + H2O + NAD ⇌ NADH + 2-Oxoglutarate + L-Lysine + H+ in the cytosol. N6-(L-1,3-Dicarboxypropyl)-L-Lysine:Nad+ Oxidoreductase (L-Lysine-Forming) (EC 1.5.1.7), encoded by poc:NCTC13071_00912.
- N-Succinyl-L-2,6-diaminopimelate + 2-Oxoglutarate ⇌ N-Succinyl-L-2-amino-6-oxopimelate + L-Glutamate in the cytosol. N-Succinyl-L-2,6-Diaminoheptanedioate:2-Oxoglutarate Amino-Transferase (EC 2.6.1.17), encoded by pdt:Prede_0156.
- L-2-Aminoadipate + 2-Oxoglutarate ⇌ 2-Oxoadipate + L-Glutamate in the cytosol. 2-Aminoadipic Aminotransferase (EC 2.6.1.39), encoded by aar:Acear_1500.
- 2-Oxoglutarate + N-acetyl-LL-2,6-diaminopimelate ⇌ L-Glutamate + L-2-Acetamido-6-oxopimelate in the cytosol. Acetyl-L,L-diaminopimelate aminotransferase (EC 2.6.1.-), no gene assigned.
- tetrahydrodipicolinate + H2O + Acetyl-CoA ⇌ L-2-Acetamido-6-oxopimelate + CoA in the cytosol. Acetyl-CoA:L-2,3,4,5-tetrahydrodipicolinate N2-acetyltransferase (EC 2.3.1.89), encoded by fre:Franean1_5884 or wei:EQG49_11605.
- LL-2,6-Diaminopimelate + 2-Oxoglutarate → H2O + L-Glutamate + H+ + tetrahydrodipicolinate in the cytosol. Ll-Dap Aminotransferase (EC 2.6.1.83), encoded by poc:NCTC13071_01270.
- NAD + tetrahydrodipicolinate ⇌ Dihydrodipicolinate + NADH + H+ in the cytosol. (S)-2,3,4,5-tetrahydropyridine-2,6-dicarboxylate:NAD(P)+ oxidoreductase (EC 1.3.1.26), encoded by poc:NCTC13071_00493.
- NADP + tetrahydrodipicolinate ⇌ NADPH + H+ + Dihydrodipicolinate in the cytosol. (S)-2,3,4,5-tetrahydropyridine-2,6-dicarboxylate:NAD(P)+ oxidoreductase (EC 1.3.1.26), encoded by poc:NCTC13071_00493.
- N-acetyl-LL-2,6-diaminopimelate + H2O ⇌ LL-2,6-Diaminopimelate + Acetate in the cytosol. N6-Acetyl-LL-2,6-diaminoheptanedioate amidohydrolase (EC 3.5.1.47), no gene assigned.
- LL-2,6-Diaminopimelate ⇌ meso-2,6-Diaminopimelate in the cytosol. LL-2,6-Diaminoheptanedioate 2-epimerase (EC 5.1.1.7), no gene assigned.
- meso-2,6-Diaminopimelate + H+ → L-Lysine + CO2 in the cytosol. DAP-decarboxylase (EC 4.1.1.20), encoded by poc:NCTC13071_01585.
- ATP + meso-2,6-Diaminopimelate + UDP-N-acetylmuramoyl-L-alanyl-D-glutamate → UDP-N-acetylmuramoyl-L-alanyl-D-gamma-glutamyl-meso-2-6-diaminopimelate + ADP + Phosphate + H+ in the cytosol. Udp-N-Acetylmuramoyl-L-Alanyl-D-Glutamate:(L)-Meso-2,6-Diaminoheptanedioate Gamma-Ligase (Adp-Forming) (EC 6.3.2.13), encoded by smur:BWP33_05770 or poc:NCTC13071_02624.
- Ala-Ala + UDP-N-acetylmuramoyl-L-alanyl-D-gamma-glutamyl-meso-2-6-diaminopimelate + ATP ⇌ UDP-N-acetylmuramoyl-L-alanyl-D-glutamyl-6-carboxy-L-lysyl-D-alanyl- D-alanine + ADP + Phosphate + H+ in the cytosol. UDP-N-acetylmuramoyl-L-alanyl-D-glutamyl-meso-2,6-diaminopimeloyl-D-alanyl-D-alanine synthetase (EC 6.3.2.10, 6.3.2.15), encoded by slac:SKTS_14590 or hmo:HM1_1592 or poc:NCTC13071_02556.
- H2O + NADP + meso-2,6-Diaminopimelate ⇌ L-2-Amino-6-oxopimelate + NADPH + NH3 + H+ in the cytosol. meso-2,6-diaminoheptanedioate:NADP+ oxidoreductase (deaminating) (EC 1.4.1.16), encoded by poc:NCTC13071_02708.

Subsystem: Lysine biosynthesis